Pathway: Biosynthesis of secondary metabolites - Tremella mesenterica (part 2 of 3)
KEGG pathway tms01110
Organism: Tremella mesenterica (Eukaryotes > Fungi > Basidiomycetes > Tremellomycetes)
The steps and any description are KEGG's general ones. This genome's genes are matched to them by orthology.

[Siroheme biosynthesis, glutamyl-tRNA => siroheme (module M00846, partly present)]
Step 7: Precorrin 2 <=> Sirohydrochlorin. Precorrin 2 + NAD+ <=> Sirohydrochlorin + NADH + H+ (R03947, EC 1.3.1.76). Catalysed by precorrin-2 dehydrogenase / sirohydrochlorin ferrochelatase: TREMEDRAFT_35940.
Step 8: Sirohydrochlorin <=> Siroheme. Siroheme + 2 H+ <=> Fe2+ + Sirohydrochlorin (R02864, EC 4.99.1.4). Catalysed by precorrin-2 dehydrogenase / sirohydrochlorin ferrochelatase: TREMEDRAFT_35940.

[Ornithine-ammonia cycle (module M00978, partly present)]
Step 1: Ammonia <=> L-Glutamine. ATP + L-Glutamate + Ammonia <=> ADP + Orthophosphate + L-Glutamine (R00253, EC 6.3.1.2). Catalysed by glutamine synthetase: TREMEDRAFT_56085, TREMEDRAFT_68303.
Step 2: L-Glutamine <=> Carbamoyl phosphate. 2 ATP + L-Glutamine + HCO3- + H2O <=> 2 ADP + Orthophosphate + L-Glutamate + Carbamoyl phosphate (R00575, EC 6.3.5.5). Catalysed by carbamoyl-phosphate synthase large subunit: TREMEDRAFT_70709; carbamoyl-phosphate synthase small subunit: TREMEDRAFT_35755; carbamoyl-phosphate synthase / aspartate carbamoyltransferase: TREMEDRAFT_72254.
Step 3: Carbamoyl phosphate <=> L-Citrulline. Carbamoyl phosphate + L-Ornithine <=> Orthophosphate + L-Citrulline (R01398, EC 2.1.3.3). Catalysed by ornithine carbamoyltransferase: TREMEDRAFT_72852.
Step 4: L-Citrulline <=> N-(L-Arginino)succinate. ATP + L-Citrulline + L-Aspartate <=> AMP + Diphosphate + N-(L-Arginino)succinate (R01954, EC 6.3.4.5). Catalysed by argininosuccinate synthase: TREMEDRAFT_44594.
Step 5: N-(L-Arginino)succinate <=> L-Arginine. N-(L-Arginino)succinate <=> Fumarate + L-Arginine (R01086, EC 4.3.2.1). Catalysed by argininosuccinate lyase: TREMEDRAFT_41906.
Step 6: L-Arginine <=> CO2 + Ammonia. Reaction R13308. No gene is listed for this step.

[Phenylalanine biosynthesis, chorismate => phenylpyruvate => phenylalanine (module M00024, partly present)]
Step 1: Chorismate <=> Prephenate (R01715, EC 5.4.99.5). Catalysed by chorismate mutase: TREMEDRAFT_43686.
Step 2: Prephenate <=> Phenylpyruvate. Reaction R01373. No gene is listed for this step.
Step 3: Phenylpyruvate <=> L-Phenylalanine. L-Phenylalanine + 2-Oxoglutarate <=> Phenylpyruvate + L-Glutamate (R00694, EC 2.6.1.1, 2.6.1.5, 2.6.1.57, 2.6.1.9). Catalysed by tyrosine aminotransferase: TREMEDRAFT_64754; histidinol-phosphate aminotransferase: TREMEDRAFT_69568; aromatic amino acid aminotransferase I / 2-aminoadipate transaminase: TREMEDRAFT_68672, TREMEDRAFT_71644; aspartate aminotransferase, mitochondrial: TREMEDRAFT_15869, TREMEDRAFT_43904, TREMEDRAFT_68635.

[Neurosporaxanthin biosynthesis, fungi, lycopene => neurosporaxanthin (module M01042, partly present)]
Step 1: Lycopene <=> 3,4-Dehydrolycopene. Lycopene + Reduced acceptor + Oxygen <=> 3,4-Dehydrolycopene + Acceptor + H2O (R07518, EC 1.3.99.30). Catalysed by phytoene desaturase (3,4-didehydrolycopene-forming): TREMEDRAFT_34017.
Step 2: 3,4-Dehydrolycopene <=> Torulene (R10508, EC 5.5.1.19). Catalysed by 15-cis-phytoene synthase / lycopene beta-cyclase: TREMEDRAFT_61785.
Step 3: Torulene <=> 4'-Apo-beta,psi-caroten-4'-al. Reaction R09782. No gene is listed for this step.
Step 4: 4'-Apo-beta,psi-caroten-4'-al <=> Neurosporaxanthin. Reaction R09783. No gene is listed for this step.

[Further reactions]
  Cycloartenol <=> 24-Methylidenecycloartanol. Cycloartenol + S-Adenosyl-L-methionine <=> 24-Methylidenecycloartanol + S-Adenosyl-L-homocysteine (R07481, EC 2.1.1.41). Catalysed by sterol 24-C-methyltransferase: TREMEDRAFT_44172.
  Obtusifoliol <=> 4alpha-Methyl-5alpha-ergosta-8,14,24(28)-trien-3beta-ol. Obtusifoliol + 3 [Reduced NADPH---hemoprotein reductase] + 3 Oxygen <=> 4alpha-Methyl-5alpha-ergosta-8,14,24(28)-trien-3beta-ol + Formate + 3 [Oxidized NADPH---hemoprotein reductase] + 4 H2O (R05731, EC 1.14.14.154). Catalysed by sterol 14alpha-demethylase: TREMEDRAFT_38441.
  4alpha-Methyl-5alpha-ergosta-8,14,24(28)-trien-3beta-ol <=> 4alpha-Methylfecosterol. 4alpha-Methyl-5alpha-ergosta-8,14,24(28)-trien-3beta-ol + NADPH + H+ <=> 4alpha-Methylfecosterol + NADP+ (R07483, EC 1.3.1.70). Catalysed by Delta14-sterol reductase: TREMEDRAFT_41207.
  Delta7-Avenasterol <=> 5-Dehydroavenasterol. Delta7-Avenasterol + 2 Ferrocytochrome b5 + Oxygen + 2 H+ <=> 5-Dehydroavenasterol + 2 Ferricytochrome b5 + 2 H2O (R07486, EC 1.14.19.20). Catalysed by Delta7-sterol 5-desaturase: TREMEDRAFT_45020.
  OPC8-CoA <=> trans-2-Enoyl-OPC8-CoA. OPC8-CoA + FAD <=> trans-2-Enoyl-OPC8-CoA + FADH2 (R07888, EC 1.3.3.6). Catalysed by acyl-CoA oxidase: TREMEDRAFT_70504.
  3-Oxo-OPC8-CoA <=> OPC6-CoA. OPC6-CoA + Acetyl-CoA <=> CoA + 3-Oxo-OPC8-CoA (R07891, EC 2.3.1.16). Catalysed by acetyl-CoA acyltransferase 1: TREMEDRAFT_24802.
  OPC6-CoA <=> trans-2-Enoyl-OPC6-CoA. OPC6-CoA + FAD <=> trans-2-Enoyl-OPC6-CoA + FADH2 (R07892, EC 1.3.3.6). Catalysed by acyl-CoA oxidase: TREMEDRAFT_70504.
  3-Oxo-OPC6-CoA <=> OPC4-CoA. OPC4-CoA + Acetyl-CoA <=> CoA + 3-Oxo-OPC6-CoA (R07895, EC 2.3.1.16). Catalysed by acetyl-CoA acyltransferase 1: TREMEDRAFT_24802.
  OPC4-CoA <=> trans-2-Enoyl-OPC4-CoA. OPC4-CoA + FAD <=> trans-2-Enoyl-OPC4-CoA + FADH2 (R07896, EC 1.3.3.6). Catalysed by acyl-CoA oxidase: TREMEDRAFT_70504.
  3-Oxo-OPC4-CoA <=> (+)-7-Isojasmonic acid CoA. (+)-7-Isojasmonic acid CoA + Acetyl-CoA <=> CoA + 3-Oxo-OPC4-CoA (R07899, EC 2.3.1.16). Catalysed by acetyl-CoA acyltransferase 1: TREMEDRAFT_24802.
  4-Hydroxybenzoate + all-trans-Polyprenyl diphosphate <=> 4-Hydroxy-3-polyprenylbenzoate. all-trans-Polyprenyl diphosphate + 4-Hydroxybenzoate <=> 4-Hydroxy-3-polyprenylbenzoate + Diphosphate (R05000, EC 2.5.1.39). Catalysed by 4-hydroxybenzoate polyprenyltransferase: TREMEDRAFT_31394.
  2-Methoxy-6-all-trans-polyprenyl-1,4-benzoquinol <=> 5-Methoxy-2-methyl-3-(all-trans-polyprenyl)benzene-1,4-diol. S-Adenosyl-L-methionine + 2-Methoxy-6-all-trans-polyprenyl-1,4-benzoquinol <=> S-Adenosyl-L-homocysteine + 5-Methoxy-2-methyl-3-(all-trans-polyprenyl)benzene-1,4-diol (R09737, EC 2.1.1.201). Catalysed by 2-methoxy-6-polyprenyl-1,4-benzoquinol methylase: TREMEDRAFT_29054.
  D-Fructose 6-phosphate <=> D-Mannose 6-phosphate. D-Mannose 6-phosphate <=> D-Fructose 6-phosphate (R00772, EC 5.3.1.8). Catalysed by mannose-6-phosphate isomerase: TREMEDRAFT_33152.
  D-Mannose 6-phosphate <=> D-Mannose 1-phosphate (R01818, EC 5.4.2.8). Catalysed by phosphomannomutase: TREMEDRAFT_34937.
  D-Mannose 1-phosphate <=> GDP-mannose. GTP + D-Mannose 1-phosphate <=> Diphosphate + GDP-mannose (R00885, EC 2.7.7.13). Catalysed by mannose-1-phosphate guanylyltransferase: TREMEDRAFT_38768, TREMEDRAFT_39749.
  Glycine <=> 5-Aminolevulinate. Succinyl-CoA + Glycine <=> 5-Aminolevulinate + CoA + CO2 (R00830, EC 2.3.1.37). Catalysed by 5-aminolevulinate synthase: TREMEDRAFT_43654.
  L-Methionine <=> S-Adenosyl-L-methionine. Orthophosphate + Diphosphate + S-Adenosyl-L-methionine <=> ATP + L-Methionine + H2O (R00177, EC 2.5.1.6). Catalysed by S-adenosylmethionine synthetase: TREMEDRAFT_37234, TREMEDRAFT_68791.
  L-Tryptophan <=> Tryptamine. L-Tryptophan <=> Tryptamine + CO2 (R00685, EC 4.1.1.105, 4.1.1.28). Catalysed by aromatic-L-amino-acid/L-tryptophan decarboxylase: TREMEDRAFT_70540.
  Amylose <=> Starch (R02110, EC 2.4.1.18). Catalysed by 1,4-alpha-glucan branching enzyme: TREMEDRAFT_40356, TREMEDRAFT_71305.
  L-Aspartate <=> beta-Alanine. L-Aspartate <=> beta-Alanine + CO2 (R00489, EC 4.1.1.15). Catalysed by glutamate decarboxylase: TREMEDRAFT_41668, TREMEDRAFT_70869.
  (R)-Pantoate + beta-Alanine <=> Pantothenate. ATP + (R)-Pantoate + beta-Alanine <=> AMP + Diphosphate + Pantothenate (R02473, EC 6.3.2.1). Catalysed by pantoate--beta-alanine ligase: TREMEDRAFT_32058.
  Lycopene <=> gamma-Carotene (R05341, EC 5.5.1.19). Catalysed by 15-cis-phytoene synthase / lycopene beta-cyclase: TREMEDRAFT_61785.
  gamma-Carotene <=> beta-Carotene (R03824, EC 5.5.1.19). Catalysed by 15-cis-phytoene synthase / lycopene beta-cyclase: TREMEDRAFT_61785.
  O-Acetyl-L-serine + Hydrogen sulfide <=> L-Cysteine. O-Acetyl-L-serine + Hydrogen sulfide <=> L-Cysteine + Acetate (R00897, EC 2.5.1.47). Catalysed by cysteine synthase: TREMEDRAFT_62596, TREMEDRAFT_71171.
  L-Histidine => Hercynine. L-Histidine + 3 S-Adenosyl-L-methionine + H+ <=> Hercynine + 3 S-Adenosyl-L-homocysteine (R01169, EC 2.1.1.44). Catalysed by L-histidine Nalpha-methyltransferase / hercynylcysteine S-oxide synthase: TREMEDRAFT_42626.
  trans,trans-Farnesyl diphosphate <=> ditrans,polycis-Polyprenyl diphosphate. trans,trans-Farnesyl diphosphate + n Isopentenyl diphosphate <=> ditrans,polycis-Polyprenyl diphosphate + n Diphosphate (R05556, EC 2.5.1.87). Catalysed by ditrans,polycis-polyprenyl diphosphate synthase: TREMEDRAFT_24986.
  trans,trans-Farnesyl diphosphate <=> all-trans-Hexaprenyl diphosphate. trans,trans-Farnesyl diphosphate + 3 Isopentenyl diphosphate <=> all-trans-Hexaprenyl diphosphate + 3 Diphosphate (R09245, EC 2.5.1.83). Catalysed by hexaprenyl diphosphate synthase: TREMEDRAFT_15595.
  trans,trans-Farnesyl diphosphate <=> S-Farnesyl protein. trans,trans-Farnesyl diphosphate + Protein-cysteine <=> S-Farnesyl protein + Diphosphate (R09844, EC 2.5.1.58). Catalysed by protein farnesyltransferase subunit beta: TREMEDRAFT_74941; protein farnesyltransferase/geranylgeranyltransferase type-1 subunit alpha: TREMEDRAFT_57242.
  S-Farnesyl protein <=> Protein C-terminal S-farnesyl-L-cysteine. S-Farnesyl protein + H2O <=> Protein C-terminal S-farnesyl-L-cysteine + Peptide (R09845, EC 3.4.24.84). Catalysed by STE24 endopeptidase: TREMEDRAFT_39579; intramembrane prenyl-peptidase: TREMEDRAFT_15682.
  Protein C-terminal S-farnesyl-L-cysteine <=> Protein C-terminal S-farnesyl-L-cysteine methyl ester. S-Adenosyl-L-methionine + Protein C-terminal S-farnesyl-L-cysteine <=> S-Adenosyl-L-homocysteine + Protein C-terminal S-farnesyl-L-cysteine methyl ester (R04496, EC 2.1.1.100). Catalysed by protein-S-isoprenylcysteine O-methyltransferase: TREMEDRAFT_34839.
  Farnesylcysteine <=> 2-trans,6-trans-Farnesal. Farnesylcysteine + Oxygen + H2O <=> 2-trans,6-trans-Farnesal + L-Cysteine + Hydrogen peroxide (R09562, EC 1.8.3.5, 1.8.3.6). Catalysed by prenylcysteine oxidase / farnesylcysteine lyase: TREMEDRAFT_73026.
  Lanosterol <=> 4,4-Dimethyl-5alpha-cholesta-8,14,24-trien-3beta-ol. Lanosterol + 6 Reduced ferredoxin + 6 H+ + 3 Oxygen <=> 4,4-Dimethyl-5alpha-cholesta-8,14,24-trien-3beta-ol + Formate + 6 Oxidized ferredoxin + 4 H2O (R12323, EC 1.14.15.36). Catalysed by sterol 14alpha-demethylase: TREMEDRAFT_38441.
  Acetyl-CoA + Oxaloacetate <=> Citrate. ATP + Citrate + CoA <=> ADP + Orthophosphate + Acetyl-CoA + Oxaloacetate (R00352, EC 2.3.3.8). Catalysed by ATP citrate (pro-S)-lyase: TREMEDRAFT_71104.
  Acetyl-CoA <=> Malonyl-CoA. ATP + Acetyl-CoA + HCO3- <=> ADP + Orthophosphate + Malonyl-CoA (R00742, EC 6.4.1.2). Catalysed by acetyl-CoA carboxylase / biotin carboxylase 1: TREMEDRAFT_40657.
  Acetaldehyde <=> Acetate. Acetaldehyde + NAD+ + H2O <=> Acetate + NADH + H+ (R00710, EC 1.2.1.3). Catalysed by aldehyde dehydrogenase (NAD+): TREMEDRAFT_34131, TREMEDRAFT_64862, TREMEDRAFT_68634; aldehyde dehydrogenase family 7 member A1: TREMEDRAFT_61600.
  Acetate <=> Acetyl-CoA. ATP + Acetate + CoA <=> AMP + Diphosphate + Acetyl-CoA (R00235, EC 6.2.1.1). Catalysed by acetyl-CoA synthetase: TREMEDRAFT_45054.
  Propanoyl-CoA + Acetyl-CoA <=> 2-Methylacetoacetyl-CoA. Propanoyl-CoA + Acetyl-CoA <=> CoA + 2-Methylacetoacetyl-CoA (R00927, EC 2.3.1.16). Catalysed by acetyl-CoA acyltransferase 2: TREMEDRAFT_24275; acetyl-CoA acyltransferase 1: TREMEDRAFT_24802.
  cis-beta-D-Glucosyl-2-hydroxycinnamate <=> cis-2-Hydroxycinnamate. cis-beta-D-Glucosyl-2-hydroxycinnamate + H2O <=> cis-2-Hydroxycinnamate + D-Glucose (R04998, EC 3.2.1.21). Catalysed by beta-glucosidase: TREMEDRAFT_41754.
  4-Hydroxybenzoate + all-trans-Nonaprenyl diphosphate <=> 3-Nonaprenyl-4-hydroxybenzoate. all-trans-Nonaprenyl diphosphate + 4-Hydroxybenzoate <=> Diphosphate + 3-Nonaprenyl-4-hydroxybenzoate (R07273, EC 2.5.1.39). Catalysed by 4-hydroxybenzoate polyprenyltransferase: TREMEDRAFT_31394.
  L-Aspartate <=> Oxaloacetate. L-Aspartate + 2-Oxoglutarate <=> Oxaloacetate + L-Glutamate (R00355, EC 2.6.1.1). Catalysed by aspartate aminotransferase, mitochondrial: TREMEDRAFT_15869, TREMEDRAFT_43904, TREMEDRAFT_68635.
  Oxaloacetate <=> Phosphoenolpyruvate. ATP + Oxaloacetate <=> ADP + Phosphoenolpyruvate + CO2 (R00341, EC 4.1.1.49). Catalysed by phosphoenolpyruvate carboxykinase (ATP): TREMEDRAFT_41495.
  Pyruvate <=> Phosphoenolpyruvate. ATP + Pyruvate <=> ADP + Phosphoenolpyruvate (R00200, EC 2.7.1.40). Catalysed by pyruvate kinase: TREMEDRAFT_38747.
  Pyruvate <=> Acetyl-CoA. Pyruvate + CoA + NAD+ <=> Acetyl-CoA + CO2 + NADH + H+ (R00209, EC 1.2.1.104). Catalysed by pyruvate dehydrogenase E1 component subunit alpha: TREMEDRAFT_44393; pyruvate dehydrogenase E1 component subunit beta: TREMEDRAFT_73309; dihydrolipoyl dehydrogenase: TREMEDRAFT_39666; pyruvate dehydrogenase E2 component (dihydrolipoyllysine-residue acetyltransferase): TREMEDRAFT_74672.
  3,4-Dihydroxy-L-phenylalanine <=> Dopamine. 3,4-Dihydroxy-L-phenylalanine <=> Dopamine + CO2 (R02080, EC 4.1.1.28). Catalysed by aromatic-L-amino-acid/L-tryptophan decarboxylase: TREMEDRAFT_70540.
  Dopamine <=> 3,4-Dihydroxyphenylacetaldehyde. Dopamine + H2O + Oxygen <=> 3,4-Dihydroxyphenylacetaldehyde + Ammonia + Hydrogen peroxide (R04300, EC 1.4.3.21). Catalysed by primary-amine oxidase: TREMEDRAFT_64863.
  L-Tyrosine <=> 3-(4-Hydroxyphenyl)pyruvate. L-Tyrosine + 2-Oxoglutarate <=> 3-(4-Hydroxyphenyl)pyruvate + L-Glutamate (R00734, EC 2.6.1.1, 2.6.1.5, 2.6.1.57, 2.6.1.9). Catalysed by tyrosine aminotransferase: TREMEDRAFT_64754; histidinol-phosphate aminotransferase: TREMEDRAFT_69568; aromatic amino acid aminotransferase I / 2-aminoadipate transaminase: TREMEDRAFT_68672, TREMEDRAFT_71644; aspartate aminotransferase, mitochondrial: TREMEDRAFT_15869, TREMEDRAFT_43904, TREMEDRAFT_68635.
  L-Tyrosine <=> Tyramine. L-Tyrosine <=> Tyramine + CO2 (R00736, EC 4.1.1.28). Catalysed by aromatic-L-amino-acid/L-tryptophan decarboxylase: TREMEDRAFT_70540.
  Geranylgeranyl diphosphate <=> all-trans-Hexaprenyl diphosphate. Geranylgeranyl diphosphate + 2 Isopentenyl diphosphate <=> all-trans-Hexaprenyl diphosphate + 2 Diphosphate (R09246, EC 2.5.1.82). Catalysed by hexaprenyl diphosphate synthase: TREMEDRAFT_15595.
  Dimethylallyl diphosphate <=> tRNA containing 6-isopentenyladenosine. Dimethylallyl diphosphate + tRNA adenine <=> Diphosphate + tRNA containing 6-isopentenyladenosine (R01122, EC 2.5.1.75). Catalysed by tRNA dimethylallyltransferase: TREMEDRAFT_28696.
  Menaquinone <=> Menaquinol. Menaquinone + H+ + NADH <=> Menaquinol + NAD+ (R02964, EC 1.6.5.2). Catalysed by NAD(P)H dehydrogenase (quinone): TREMEDRAFT_43670.
  Phylloquinol <=> Phylloquinone. Phylloquinone + NADH + H+ <=> Phylloquinol + NAD+ (R03816, EC 1.6.5.2). Catalysed by NAD(P)H dehydrogenase (quinone): TREMEDRAFT_43670.
  L-Glutamate <=> 2-Oxoglutarate. 2 L-Glutamate + NAD+ <=> L-Glutamine + 2-Oxoglutarate + NADH + H+ (R00093, EC 1.4.1.14). Catalysed by glutamate synthase (NADH): TREMEDRAFT_42578.
  2-Oxoglutarate <=> (R)-2-Hydroxybutane-1,2,4-tricarboxylate. Acetyl-CoA + H2O + 2-Oxoglutarate <=> (R)-2-Hydroxybutane-1,2,4-tricarboxylate + CoA (R00271, EC 2.3.3.14). Catalysed by homocitrate synthase: TREMEDRAFT_44559.
  (R)-2-Hydroxybutane-1,2,4-tricarboxylate <=> (Z)-But-1-ene-1,2,4-tricarboxylate. (R)-2-Hydroxybutane-1,2,4-tricarboxylate <=> (Z)-But-1-ene-1,2,4-tricarboxylate + H2O (R03444, EC 4.2.1.-). Catalysed by homoaconitase: TREMEDRAFT_68617.
  2-Oxoglutarate <=> Succinyl-CoA. 2-Oxoglutarate + CoA + NAD+ <=> Succinyl-CoA + CO2 + NADH + H+ (R08549, EC 1.2.1.105). Catalysed by 2-oxoglutarate dehydrogenase E1 component: TREMEDRAFT_39155; dihydrolipoyl dehydrogenase: TREMEDRAFT_39666; 2-oxoglutarate dehydrogenase E2 component (dihydrolipoamide succinyltransferase): TREMEDRAFT_39108.
  L-Glutamate <=> L-Glutamyl 5-phosphate. ATP + L-Glutamate <=> ADP + L-Glutamyl 5-phosphate (R00239, EC 2.7.2.11). Catalysed by glutamate 5-kinase: TREMEDRAFT_71742.
  L-Glutamate <=> N-Acetyl-L-glutamate. Acetyl-CoA + L-Glutamate <=> CoA + N-Acetyl-L-glutamate (R00259, EC 2.3.1.1). Catalysed by amino-acid N-acetyltransferase: TREMEDRAFT_72843; glutamate N-acetyltransferase / amino-acid N-acetyltransferase: TREMEDRAFT_42406.
  N-Acetyl-L-glutamate <=> N-Acetyl-L-glutamate 5-phosphate. ATP + N-Acetyl-L-glutamate <=> ADP + N-Acetyl-L-glutamate 5-phosphate (R02649, EC 2.7.2.8). Catalysed by N-acetyl-gamma-glutamyl-phosphate reductase / acetylglutamate kinase: TREMEDRAFT_41142.
  Uroporphyrinogen I <=> Coproporphyrinogen I. Uroporphyrinogen I <=> Coproporphyrinogen I + 4 CO2 (R04972, EC 4.1.1.37). Catalysed by uroporphyrinogen decarboxylase: TREMEDRAFT_68599.
  Coproporphyrinogen III <=> Coproporphyrin III. Coproporphyrinogen III + 3 Oxygen <=> Coproporphyrin III + 3 Hydrogen peroxide (R04178, EC 1.3.3.15). Catalysed by protoporphyrinogen/coproporphyrinogen III oxidase: TREMEDRAFT_24336.
  Heme <=> Heme O. Heme + H2O + trans,trans-Farnesyl diphosphate <=> Heme O + Diphosphate (R07411, EC 2.5.1.141). Catalysed by heme o synthase: TREMEDRAFT_56616.
  Heme O <=> Heme A. Heme O + H2O + 2 Acceptor <=> Heme A + 2 Reduced acceptor (R07412, EC 1.17.99.9). Catalysed by heme a synthase: TREMEDRAFT_71512.
  Heme <=> Biliverdin. Heme + 6 Reduced ferredoxin + 3 Oxygen + 6 H+ <=> Biliverdin + Fe2+ + CO + 6 Oxidized ferredoxin + 3 H2O (R11579, EC 1.14.15.20). Catalysed by heme oxygenase (biliverdin-producing, ferredoxin): TREMEDRAFT_16632.
  3-Phospho-D-glycerate <=> 3-Phospho-D-glyceroyl phosphate. ATP + 3-Phospho-D-glycerate <=> ADP + 3-Phospho-D-glyceroyl phosphate (R01512, EC 2.7.2.3). Catalysed by phosphoglycerate kinase: TREMEDRAFT_57271.
  3-Phospho-D-glycerate <=> 3-Phosphonooxypyruvate. 3-Phospho-D-glycerate + NAD+ <=> 3-Phosphonooxypyruvate + NADH + H+ (R01513, EC 1.1.1.95). Catalysed by D-3-phosphoglycerate dehydrogenase / 2-oxoglutarate reductase: TREMEDRAFT_38645.
  L-Serine <=> Pyruvate. L-Serine <=> Pyruvate + Ammonia (R00220, EC 4.3.1.19). Catalysed by threonine dehydratase: TREMEDRAFT_63892.
  O-Phospho-L-serine <=> 3-Phosphonooxypyruvate. O-Phospho-L-serine + 2-Oxoglutarate <=> 3-Phosphonooxypyruvate + L-Glutamate (R04173, EC 2.6.1.52). Catalysed by phosphoserine aminotransferase: TREMEDRAFT_33737.
  L-Serine <=> L-Cysteine. L-Serine + Hydrogen sulfide <=> L-Cysteine + H2O (R00891, EC 4.2.1.22). Catalysed by cystathionine beta-synthase: TREMEDRAFT_15985.
  L-Serine <=> L-Cystathionine. L-Serine + L-Homocysteine <=> L-Cystathionine + H2O (R01290, EC 4.2.1.22). Catalysed by cystathionine beta-synthase: TREMEDRAFT_15985.
  L-Cystathionine <=> L-Cysteine. L-Cystathionine + H2O <=> L-Cysteine + Ammonia + 2-Oxobutanoate (R01001, EC 4.4.1.1). Catalysed by cystathionine gamma-lyase: TREMEDRAFT_69682.
  2-Oxo-5-methylthiopentanoic acid <=> Homomethionine. 2-Oxo-5-methylthiopentanoic acid + L-Amino acid <=> Homomethionine + 2-Oxo acid (R08622, EC 2.6.1.-). Catalysed by branched-chain amino acid aminotransferase: TREMEDRAFT_26799, TREMEDRAFT_33395.
  L-Homocysteine <=> L-Methionine. 5-Methyltetrahydropteroyltri-L-glutamate + L-Homocysteine <=> Tetrahydropteroyltri-L-glutamate + L-Methionine (R04405, EC 2.1.1.14). Catalysed by 5-methyltetrahydropteroyltriglutamate--homocysteine methyltransferase: TREMEDRAFT_39952.
  2-Phospho-D-glycerate <=> Phosphoenolpyruvate. 2-Phospho-D-glycerate <=> Phosphoenolpyruvate + H2O (R00658, EC 4.2.1.11). Catalysed by enolase 1/2/3: TREMEDRAFT_37142.
  2-Phospho-D-glycerate <=> 3-Phospho-D-glycerate (R01518, EC 5.4.2.11, 5.4.2.12). Catalysed by 2,3-bisphosphoglycerate-independent phosphoglycerate mutase: TREMEDRAFT_72064; 2,3-bisphosphoglycerate-dependent phosphoglycerate mutase: TREMEDRAFT_74102.
  Ammonia <=> L-Glutamine. L-Glutamine + H2O <=> L-Glutamate + Ammonia (R00256, EC 6.3.5.5). Catalysed by carbamoyl-phosphate synthase large subunit: TREMEDRAFT_70709; carbamoyl-phosphate synthase small subunit: TREMEDRAFT_35755; carbamoyl-phosphate synthase / aspartate carbamoyltransferase: TREMEDRAFT_72254.
  L-Proline <=> (S)-1-Pyrroline-5-carboxylate. L-Proline + NAD+ <=> (S)-1-Pyrroline-5-carboxylate + NADH + H+ (R01248, EC 1.5.1.2). Catalysed by pyrroline-5-carboxylate reductase: TREMEDRAFT_70417.
  L-Proline <=> (S)-1-Pyrroline-5-carboxylate. L-Proline + NADP+ <=> (S)-1-Pyrroline-5-carboxylate + NADPH + H+ (R01251, EC 1.5.1.2). Catalysed by pyrroline-5-carboxylate reductase: TREMEDRAFT_70417.
  L-Proline <=> (S)-1-Pyrroline-5-carboxylate. L-Proline + Quinone <=> (S)-1-Pyrroline-5-carboxylate + Hydroquinone (R01253, EC 1.5.5.2). Catalysed by proline dehydrogenase: TREMEDRAFT_33897.
  ATP + Glycerol <=> ADP + sn-Glycerol 3-phosphate (R00847, EC 2.7.1.30). Catalysed by glycerol kinase: TREMEDRAFT_25139.
  ATP + Glycerone <=> ADP + Glycerone phosphate (R01011, EC 2.7.1.29). Catalysed by triose/dihydroxyacetone kinase / FAD-AMP lyase (cyclizing): TREMEDRAFT_29967, TREMEDRAFT_32898.
  ADP <=> ATP. ATP + H2O <=> ADP + Orthophosphate (R00086, EC 3.6.1.5). Catalysed by Golgi apyrase: TREMEDRAFT_35565.
  Links 1-Acylglycerol and Glycerol. 1-Acylglycerol + H2O <=> Glycerol + Fatty acid (R01351, EC 3.1.1.23). Catalysed by acylglycerol lipase: TREMEDRAFT_16698, TREMEDRAFT_39047.
  Links D-Glyceraldehyde and D-Glycerate. D-Glyceraldehyde + NAD+ + H2O <=> D-Glycerate + NADH + H+ (R01752, EC 1.2.1.3). Catalysed by aldehyde dehydrogenase (NAD+): TREMEDRAFT_34131, TREMEDRAFT_64862, TREMEDRAFT_68634; aldehyde dehydrogenase family 7 member A1: TREMEDRAFT_61600.
  Links Triacylglycerol and 1,2-Diacyl-sn-glycerol. Triacylglycerol + H2O <=> 1,2-Diacyl-sn-glycerol + Fatty acid (R02250, EC 3.1.1.3). Catalysed by triacylglycerol lipase: TREMEDRAFT_27711, TREMEDRAFT_68852; lipase ATG15: TREMEDRAFT_45618.
  1,2-Diacyl-sn-glycerol <=> Phosphatidate. Phosphatidate + H2O <=> 1,2-Diacyl-sn-glycerol + Orthophosphate (R02239, EC 3.1.3.4). Catalysed by phosphatidate phosphatase LPIN: TREMEDRAFT_75005; diacylglycerol diphosphate phosphatase / phosphatidate phosphatase: TREMEDRAFT_61609, TREMEDRAFT_65565.
  CDP-diacylglycerol <=> Phosphatidylserine. CDP-diacylglycerol + L-Serine <=> CMP + Phosphatidylserine (R01800, EC 2.7.8.8). Catalysed by CDP-diacylglycerol---serine O-phosphatidyltransferase: TREMEDRAFT_40199.
  Phosphatidylserine <=> Phosphatidylethanolamine. Phosphatidylserine <=> Phosphatidylethanolamine + CO2 (R02055, EC 4.1.1.65). Catalysed by phosphatidylserine decarboxylase: TREMEDRAFT_44677, TREMEDRAFT_67577, TREMEDRAFT_69127.
  Phosphatidylethanolamine <=> Phosphatidate. Phosphatidylethanolamine + H2O <=> Ethanolamine + Phosphatidate (R02051, EC 3.1.4.4). Catalysed by phospholipase D1/2: TREMEDRAFT_34686, TREMEDRAFT_71238.
  Phosphatidate <=> CDP-diacylglycerol. CTP + Phosphatidate <=> Diphosphate + CDP-diacylglycerol (R01799, EC 2.7.7.41). Catalysed by phosphatidate cytidylyltransferase: TREMEDRAFT_46158.
  Phosphatidylcholine <=> Phosphatidate. Phosphatidylcholine + H2O <=> Phosphatidate + Choline (R01310, EC 3.1.4.4). Catalysed by phospholipase D1/2: TREMEDRAFT_34686, TREMEDRAFT_71238.
  Phosphatidate <=> 1-Acyl-sn-glycerol 3-phosphate. Phosphatidate + CoA <=> 1-Acyl-sn-glycerol 3-phosphate + Acyl-CoA (R02241, EC 2.3.1.51). Catalysed by lysophosphatidate acyltransferase: TREMEDRAFT_67225; lysophospholipid acyltransferase: TREMEDRAFT_43126.
  Links 1,2-Diacyl-sn-glycerol and Triacylglycerol. Phospholipid + 1,2-Diacyl-sn-glycerol <=> Lysophospholipid + Triacylglycerol (R05333, EC 2.3.1.158). Catalysed by phospholipid:diacylglycerol acyltransferase: TREMEDRAFT_68093.
  1,2-Diacyl-sn-glycerol <=> Phosphatidate. CTP + 1,2-Diacyl-sn-glycerol <=> CDP + Phosphatidate (R09944, EC 2.7.1.174). Catalysed by diacylglycerol kinase (CTP): TREMEDRAFT_73615.
  Phosphatidylethanolamine <=> Phosphatidyl-N-methylethanolamine. S-Adenosyl-L-methionine + Phosphatidylethanolamine <=> S-Adenosyl-L-homocysteine + Phosphatidyl-N-methylethanolamine (R02056, EC 2.1.1.17). Catalysed by phosphatidylethanolamine/phosphatidyl-N-methylethanolamine N-methyltransferase: TREMEDRAFT_37398; phosphatidylethanolamine N-methyltransferase: TREMEDRAFT_66761.
  Phosphatidyl-N-methylethanolamine <=> Phosphatidyl-N-dimethylethanolamine. S-Adenosyl-L-methionine + Phosphatidyl-N-methylethanolamine <=> S-Adenosyl-L-homocysteine + Phosphatidyl-N-dimethylethanolamine (R03424, EC 2.1.1.71). Catalysed by phosphatidylethanolamine/phosphatidyl-N-methylethanolamine N-methyltransferase: TREMEDRAFT_37398.
  Phosphatidyl-N-dimethylethanolamine <=> Phosphatidylcholine. S-Adenosyl-L-methionine + Phosphatidyl-N-dimethylethanolamine <=> S-Adenosyl-L-homocysteine + Phosphatidylcholine (R01320, EC 2.1.1.71). Catalysed by phosphatidylethanolamine/phosphatidyl-N-methylethanolamine N-methyltransferase: TREMEDRAFT_37398.
  Phosphatidylethanolamine <=> 1,2-Diacyl-sn-glycerol. CDP-ethanolamine + 1,2-Diacyl-sn-glycerol <=> CMP + Phosphatidylethanolamine (R02057, EC 2.7.8.1). Catalysed by ethanolaminephosphotransferase: TREMEDRAFT_44408.
  ADP <=> ATP. ATP + NDP <=> ADP + Nucleoside triphosphate (R00331, EC 2.7.4.6). Catalysed by nucleoside-diphosphate kinase: TREMEDRAFT_37746.
  L-Ornithine <=> L-Glutamate 5-semialdehyde. L-Ornithine + 2-Oxoglutarate <=> L-Glutamate 5-semialdehyde + L-Glutamate (R00667, EC 2.6.1.13). Catalysed by ornithine--oxo-acid transaminase: TREMEDRAFT_29003.
  L-Glutamate 5-semialdehyde <=> L-Glutamyl 5-phosphate. L-Glutamate 5-semialdehyde + Orthophosphate + NADP+ <=> L-Glutamyl 5-phosphate + NADPH + H+ (R03313, EC 1.2.1.41). Catalysed by glutamate-5-semialdehyde dehydrogenase: TREMEDRAFT_42828.
  N-Acetyl-L-glutamate 5-semialdehyde <=> N-Acetyl-L-glutamate 5-phosphate. N-Acetyl-L-glutamate 5-semialdehyde + Orthophosphate + NADP+ <=> N-Acetyl-L-glutamate 5-phosphate + NADPH + H+ (R03443, EC 1.2.1.38). Catalysed by N-acetyl-gamma-glutamyl-phosphate reductase / acetylglutamate kinase: TREMEDRAFT_41142.
  L-Ornithine <=> Putrescine. L-Ornithine <=> Putrescine + CO2 (R00670, EC 4.1.1.17). Catalysed by ornithine decarboxylase: TREMEDRAFT_39163.
  N-Methylputrescine <=> 1-Methylpyrrolinium. N-Methylputrescine + Oxygen + H+ <=> 1-Methylpyrrolinium + Hydrogen peroxide + Ammonia (R04027, EC 1.4.3.21). Catalysed by primary-amine oxidase: TREMEDRAFT_64863.
  S-Adenosylmethioninamine + Putrescine <=> Spermidine. S-Adenosylmethioninamine + Putrescine <=> 5'-Methylthioadenosine + Spermidine (R01920, EC 2.5.1.16). Catalysed by spermidine synthase / saccharopine dehydrogenase (NADP+, L-glutamate-forming): TREMEDRAFT_74272.
  sn-Glycerol 3-phosphate <=> Glycerone phosphate. sn-Glycerol 3-phosphate + NAD+ <=> Glycerone phosphate + NADH + H+ (R00842, EC 1.1.1.8). Catalysed by glycerol-3-phosphate dehydrogenase (NAD+): TREMEDRAFT_28636.
  sn-Glycerol 3-phosphate <=> Glycerone phosphate. sn-Glycerol 3-phosphate + FAD <=> Glycerone phosphate + FADH2 (R00848, EC 1.1.5.3). Catalysed by glycerol-3-phosphate dehydrogenase: TREMEDRAFT_70788.
  sn-Glycerol 3-phosphate <=> 1-Acyl-sn-glycerol 3-phosphate. sn-Glycerol 3-phosphate + Acyl-CoA <=> 1-Acyl-sn-glycerol 3-phosphate + CoA (R00851, EC 2.3.1.15). Catalysed by glycerol-3-phosphate O-acyltransferase / dihydroxyacetone phosphate acyltransferase: TREMEDRAFT_36357, TREMEDRAFT_70810.
  D-Ribulose 5-phosphate <=> D-Xylulose 5-phosphate (R01529, EC 5.1.3.1). Catalysed by ribulose-phosphate 3-epimerase: TREMEDRAFT_71425.
  4-Hydroxy-3-polyprenylbenzoate <=> 3,4-Dihydroxy-5-polyprenylbenzoate. 4-Hydroxy-3-polyprenylbenzoate + 2 Reduced [2Fe-2S] ferredoxin + Oxygen + 2 H+ <=> 3,4-Dihydroxy-5-polyprenylbenzoate + 2 Oxidized [2Fe-2S] ferredoxin + H2O (R08770, EC 1.14.15.45). Catalysed by 4-hydroxy-3-polyprenylbenzoate 5-hydroxylase / 2-methoxy-6-polyprenylphenol 4-hydroxylase: TREMEDRAFT_25006.
